Organism: Bos taurus
Category: Metabolic
Propagated by homology from PW039859

## Summary
A triglyceride (TG, triacylglycerol, TAG, or triacylglyceride) is an ester derived from glycerol and three fatty acids. Triglycerides are the main constituents of body fat in humans and other animals, as well as vegetable fat. They are also present in the blood to enable the bidirectional transference of adipose fat and blood glucose from the liver, and are a major component of human skin oils (Wikipedia). De novo biosynthesis of triglycerides is also known as the phosphatidic acid pathway, and it is mainly associated with the liver and adipose tissue. All membrane-localized enzymes are coloured dark green in the image. First, dihydroxyacetone phosphate (or glycerone phosphate) from glycolysis is used by the cytosolic enzyme glycerol-3-phosphate dehydrogenase [NAD(+)] to synthesize sn-glycerol 3-phosphate. Second, the mitochondrial outer membrane enzyme glycerol-3-phosphate acyltransferase esterifies an acyl-group to the sn-1 position of sn-glycerol 3-phosphate to form 1-acyl-sn-glycerol 3-phosphate (lysophosphatidic acid or LPA). The next three steps are localized to the endoplasmic reticulum membrane. The enzyme 1-acyl-sn-glycerol-3-phosphate acyltransferase converts LPA into phosphatidic acid (1,2-diacyl-sn-glycerol 3-phosphate) by esterifying an acyl-group to the sn-2 position of the glycerol backbone. Next, magnesium-dependent phosphatidate phosphatase catalyzes the conversion of phosphatidic acid into diacylglycerol. Last, the enzyme diacylglycerol O-acyltransferase synthesizes triacylglycerol from diacylglycerol and a fatty acyl-CoA.

## Proteins
Glycerol-3-phosphate dehydrogenase [NAD(+)], cytoplasmic (GPD1, Q5EA88); Dihydroxyacetone phosphate acyltransferase (GNPAT, A4IF87); Lipin 1 (LPIN1, E1BPE8); Diacylglycerol O-acyltransferase 1 (DGAT1, Q8MK44); 1-acyl-sn-glycerol-3-phosphate acyltransferase alpha (AGPAT1, Q95JH2)

## Metabolites
Anteisopentacosanoyl-CoA; Coenzyme A; DG(a-25:0/18:0/0:0); Dihydroxyacetone phosphate; Glycerol 3-phosphate; Hydrogen Ion; Isododecanoyl-CoA; LPA(a-25:0/0:0); NAD; NADH; PA(a-25:0/18:0); Phosphate; Stearoyl-CoA; TG(a-25:0/18:0/i-12:0); Water

## Reactions and transport
1. NADH + Dihydroxyacetone phosphate + Hydrogen Ion => NAD + Glycerol 3-phosphate; enzyme: Glycerol-3-phosphate dehydrogenase [NAD(+)], cytoplasmic (GPD1)
2. Anteisopentacosanoyl-CoA + Glycerol 3-phosphate => Coenzyme A + LPA(a-25:0/0:0); enzyme: Dihydroxyacetone phosphate acyltransferase (GNPAT)
3. Transport: LPA(a-25:0/0:0) [Mitochondrial Outer Membrane] => LPA(a-25:0/0:0) [Endoplasmic Reticulum Membrane]
4. LPA(a-25:0/0:0) + Stearoyl-CoA => Coenzyme A + PA(a-25:0/18:0); enzyme: 1-acyl-sn-glycerol-3-phosphate acyltransferase alpha (AGPAT1)
5. Water + PA(a-25:0/18:0) => DG(a-25:0/18:0/0:0) + Phosphate; enzyme: Lipin 1 (LPIN1)
6. DG(a-25:0/18:0/0:0) + Isododecanoyl-CoA => Coenzyme A + TG(a-25:0/18:0/i-12:0); enzyme: Diacylglycerol O-acyltransferase 1 (DGAT1)

## Linked pathways
Glycolysis via Dihydroxyacetone phosphate

## References
PMID 8944226

Pathway: De Novo Triacylglycerol Biosynthesis TG(a-25:0/18:0/i-12:0) (SMP0110788, PW111831)